One subsystem of pcSecKmarx_NG (edkerk/pcSecYeastSpecies), a genome-scale metabolic model of an organism or community that the file does not name: 21501 reactions and 269 genes (part 4 of 104).
The model file names no subsystems; reactions are grouped by the subsystem or pathway that their identifiers have in BiGG, VMH, KEGG or MetaCyc, so a group may be only a fragment of its pathway.

reaction | equation | compartment | EC | gene rule | PMID
KLMA_10658_OG_M1_ERNG_FLI_NG_Cwh41p_complex ER Glycan trimming I | H2O[endoplasmic reticulum] + KLMA_10658_OG_M1_G3M9 [endoplasmic reticulum] -> D-glucose[endoplasmic reticulum] + KLMA_10658_OG_M1_G2M9 [endoplasmic reticulum] | several | - | - | -
KLMA_10658_OG_M1_ERNG_FLII_NG_Rot2p_complex ER Glycan trimming II | H2O[endoplasmic reticulum] + KLMA_10658_OG_M1_G2M9 [endoplasmic reticulum] -> D-glucose[endoplasmic reticulum] + KLMA_10658_OG_M1_G1M9 [endoplasmic reticulum] | several | - | - | -
KLMA_10658_OG_M1_ERNG_FLIII_NG_Rot2p_complex ER Glycan trimming III | H2O[endoplasmic reticulum] + KLMA_10658_OG_M1_G1M9 [endoplasmic reticulum] -> D-glucose[endoplasmic reticulum] + KLMA_10658_OG_M1_M9 [endoplasmic reticulum] | several | - | - | -
KLMA_10658_OG_M1_ERNG_FLIV_NG_Mns1p_complex ER demanosylation I | H2O[endoplasmic reticulum] + KLMA_10658_OG_M1_M9 [endoplasmic reticulum] -> D-mannose [endoplasmic reticulum] + KLMA_10658_OG_M1_M8 [endoplasmic reticulum] | several | - | - | -
KLMA_10658_OG_M1_M8_COPII_TransM_ERGL1B_sec_Sec12p_Sar1p_Sec23p_Sec24p_Bet1p_Bos1p_complex Pre budding complex forming for soluble proteins | H2O[endoplasmic reticulum] + GTP [endoplasmic reticulum] + KLMA_10658_OG_M1_M8 [endoplasmic reticulum] -> H+[endoplasmic reticulum] + GDP [endoplasmic reticulum] + phosphate [endoplasmic reticulum] + KLMA_10658_OG_M1_M8_COP_coated [endoplasmic reticulum] | several | - | - | -
KLMA_10658_OG_M1_M8_COPII_common_ERGLA_Sec12p_Sar1p_Sec23p_Sec24p_Erv29p COPII formation | KLMA_10658_OG_M1_M8_COP_coated [endoplasmic reticulum] -> KLMA 10658 OG M1 M8 COP coated [cytoplasm] | several | - | - | -
KLMA_10658_OG_M1_M8_COPII_common_ERGLA_Ypt1p_Uso1p_bug1p_Bet3p_Bet5p_Trs20p_Trs23p_Trs31p_Trs33p COPII fusion | H2O [cytoplasm] + GTP [cytoplasm] + KLMA 10658 OG M1 M8 COP coated [cytoplasm] -> H+ [cytoplasm] + phosphate [cytoplasm] + GDP [cytoplasm] + KLMA 10658 OG M1 M8[Golgi] [Golgi] | several | - | - | -
KLMA 10658 OG M1 M9 ERAD misfold sec Kar2p complex | 23 H2O[endoplasmic reticulum] + 23 ATP [endoplasmic reticulum] + KLMA_10658_OG_M1_M9 [endoplasmic reticulum] -> 23 H+[endoplasmic reticulum] + 23 phosphate [endoplasmic reticulum] + 23 ADP [endoplasmic reticulum] + KLMA_10658_OG_M1_M9_misf [endoplasmic reticulum] | several | - | - | -
KLMA_10684_ERNG_NG_OSTC_complex ER N-glycosylation | 3 Glucose(3)Mannose(9)GlucoseNAc(2)-PP-dolichol [endoplasmic reticulum] + KLMA_10684 [endoplasmic reticulum] -> 3 dolichyl phosphate[endoplasmic reticulum] + KLMA_10684_G3M9 [endoplasmic reticulum] | several | - | - | -
KLMA_10684_ERNG_FLI_NG_Cwh41p_complex ER Glycan trimming I | 3 H2O[endoplasmic reticulum] + KLMA_10684_G3M9 [endoplasmic reticulum] -> 3 D-glucose[endoplasmic reticulum] + KLMA_10684_G2M9 [endoplasmic reticulum] | several | - | - | -
KLMA_10684_ERNG_FLII_NG_Rot2p_complex ER Glycan trimming II | 3 H2O[endoplasmic reticulum] + KLMA_10684_G2M9 [endoplasmic reticulum] -> 3 D-glucose[endoplasmic reticulum] + KLMA_10684_G1M9 [endoplasmic reticulum] | several | - | - | -
KLMA_10684_ERNG_FLIII_NG_Rot2p_complex ER Glycan trimming III | 3 H2O[endoplasmic reticulum] + KLMA_10684_G1M9 [endoplasmic reticulum] -> 3 D-glucose[endoplasmic reticulum] + KLMA_10684_M9 [endoplasmic reticulum] | several | - | - | -
KLMA_10684_ERNG_FLIV_NG_Mns1p_complex ER demanosylation I | 3 H2O[endoplasmic reticulum] + KLMA_10684_M9 [endoplasmic reticulum] -> 3 D-mannose [endoplasmic reticulum] + KLMA_10684_M8 [endoplasmic reticulum] | several | - | - | -
KLMA_10684_M8_COPII_TransM_ERGL1B_sec_Sec12p_Sar1p_Sec23p_Sec24p_Bet1p_Bos1p_complex Pre budding complex forming for soluble proteins | H2O[endoplasmic reticulum] + GTP [endoplasmic reticulum] + KLMA_10684_M8 [endoplasmic reticulum] -> H+[endoplasmic reticulum] + GDP [endoplasmic reticulum] + phosphate [endoplasmic reticulum] + KLMA_10684_M8_COP_coated [endoplasmic reticulum] | several | - | - | -
KLMA_10684_M8_COPII_common_ERGLA_Sec12p_Sar1p_Sec23p_Sec24p_Erv29p COPII formation | KLMA_10684_M8_COP_coated [endoplasmic reticulum] -> KLMA 10684 M8 COP coated [cytoplasm] | several | - | - | -
KLMA_10684_M8_COPII_common_ERGLA_Ypt1p_Uso1p_bug1p_Bet3p_Bet5p_Trs20p_Trs23p_Trs31p_Trs33p COPII fusion | H2O [cytoplasm] + GTP [cytoplasm] + KLMA 10684 M8 COP coated [cytoplasm] -> H+ [cytoplasm] + phosphate [cytoplasm] + GDP [cytoplasm] + KLMA 10684 M8[Golgi] [Golgi] | several | - | - | -
KLMA 10684 M9 ERAD misfold sec Kar2p complex | 8 H2O[endoplasmic reticulum] + 8 ATP [endoplasmic reticulum] + KLMA_10684_M9 [endoplasmic reticulum] -> 8 H+[endoplasmic reticulum] + 8 phosphate [endoplasmic reticulum] + 8 ADP [endoplasmic reticulum] + KLMA_10684_M9_misf [endoplasmic reticulum] | several | - | - | -
KLMA_10689_GPI_G6_ERNG_NG_OSTC_complex ER N-glycosylation | Glucose(3)Mannose(9)GlucoseNAc(2)-PP-dolichol [endoplasmic reticulum] + KLMA_10689_GPI_G6 [endoplasmic reticulum] -> dolichyl phosphate[endoplasmic reticulum] + KLMA_10689_GPI_G6_G3M9 [endoplasmic reticulum] | several | - | - | -
KLMA_10689_GPI_G6_ERNG_FLI_NG_Cwh41p_complex ER Glycan trimming I | H2O[endoplasmic reticulum] + KLMA_10689_GPI_G6_G3M9 [endoplasmic reticulum] -> D-glucose[endoplasmic reticulum] + KLMA_10689_GPI_G6_G2M9 [endoplasmic reticulum] | several | - | - | -
KLMA_10689_GPI_G6_ERNG_FLII_NG_Rot2p_complex ER Glycan trimming II | H2O[endoplasmic reticulum] + KLMA_10689_GPI_G6_G2M9 [endoplasmic reticulum] -> D-glucose[endoplasmic reticulum] + KLMA_10689_GPI_G6_G1M9 [endoplasmic reticulum] | several | - | - | -
KLMA_10689_GPI_G6_ERNG_FLIII_NG_Rot2p_complex ER Glycan trimming III | H2O[endoplasmic reticulum] + KLMA_10689_GPI_G6_G1M9 [endoplasmic reticulum] -> D-glucose[endoplasmic reticulum] + KLMA_10689_GPI_G6_M9 [endoplasmic reticulum] | several | - | - | -
KLMA_10689_GPI_G6_ERNG_FLIV_NG_Mns1p_complex ER demanosylation I | H2O[endoplasmic reticulum] + KLMA_10689_GPI_G6_M9 [endoplasmic reticulum] -> D-mannose [endoplasmic reticulum] + KLMA_10689_GPI_G6_M8 [endoplasmic reticulum] | several | - | - | -
KLMA_10689_GPI_G6_M8_COPII_GPI_ERGL1C_sec_Sec12p_Sar1p_Sec23p_Sec24p_Emp24p_Erp1p_Erp2p_Erv25p_Bos1p_Bet1p_complex Pre budding complex forming for GPI-anchored proteins | H2O[endoplasmic reticulum] + GTP [endoplasmic reticulum] + KLMA_10689_GPI_G6_M8 [endoplasmic reticulum] -> H+[endoplasmic reticulum] + GDP [endoplasmic reticulum] + phosphate [endoplasmic reticulum] + KLMA_10689_GPI_G6_M8_GPI_G1_COP [endoplasmic reticulum] | several | - | - | -
KLMA_10689_GPI_G6_M8_COPII_GPI_ERGLB_Sec13p_Sec31p_Sec16p_Sed4p_Sec5p_Sec17p COPII formation | KLMA_10689_GPI_G6_M8_GPI_G1_COP [endoplasmic reticulum] -> KLMA 10689 GPI G6 M8 GPI G2 COP [cytoplasm] | several | - | - | -
KLMA_10689_GPI_G6_M8_COPII_GPI_ERGLB_Ypt1p_Uso1p_bug1p_Bet3p_Bet5p_Trs20p_Trs23p_Trs31p_Trs33p COPII fusion | H2O [cytoplasm] + GTP [cytoplasm] + KLMA 10689 GPI G6 M8 GPI G2 COP [cytoplasm] -> H+ [cytoplasm] + phosphate [cytoplasm] + GDP [cytoplasm] + KLMA 10689 GPI G6 M8[Golgi] [Golgi] | several | - | - | -
KLMA 10689 GPI G6 M9 ERAD misfold sec Kar2p complex | 7 H2O[endoplasmic reticulum] + 7 ATP [endoplasmic reticulum] + KLMA_10689_GPI_G6_M9 [endoplasmic reticulum] -> 7 H+[endoplasmic reticulum] + 7 phosphate [endoplasmic reticulum] + 7 ADP [endoplasmic reticulum] + KLMA_10689_GPI_G6_M9_misf [endoplasmic reticulum] | several | - | - | -
KLMA_10710_ERNG_NG_OSTC_complex ER N-glycosylation | 5 Glucose(3)Mannose(9)GlucoseNAc(2)-PP-dolichol [endoplasmic reticulum] + KLMA_10710 [endoplasmic reticulum] -> 5 dolichyl phosphate[endoplasmic reticulum] + KLMA_10710_G3M9 [endoplasmic reticulum] | several | - | - | -
KLMA_10710_ERNG_FLI_NG_Cwh41p_complex ER Glycan trimming I | 5 H2O[endoplasmic reticulum] + KLMA_10710_G3M9 [endoplasmic reticulum] -> 5 D-glucose[endoplasmic reticulum] + KLMA_10710_G2M9 [endoplasmic reticulum] | several | - | - | -
KLMA_10710_ERNG_FLII_NG_Rot2p_complex ER Glycan trimming II | 5 H2O[endoplasmic reticulum] + KLMA_10710_G2M9 [endoplasmic reticulum] -> 5 D-glucose[endoplasmic reticulum] + KLMA_10710_G1M9 [endoplasmic reticulum] | several | - | - | -
KLMA_10710_ERNG_FLIII_NG_Rot2p_complex ER Glycan trimming III | 5 H2O[endoplasmic reticulum] + KLMA_10710_G1M9 [endoplasmic reticulum] -> 5 D-glucose[endoplasmic reticulum] + KLMA_10710_M9 [endoplasmic reticulum] | several | - | - | -
KLMA_10710_ERNG_FLIV_NG_Mns1p_complex ER demanosylation I | 5 H2O[endoplasmic reticulum] + KLMA_10710_M9 [endoplasmic reticulum] -> 5 D-mannose [endoplasmic reticulum] + KLMA_10710_M8 [endoplasmic reticulum] | several | - | - | -
KLMA_10710_M8_COPII_TransM_ERGL1B_sec_Sec12p_Sar1p_Sec23p_Sec24p_Bet1p_Bos1p_complex Pre budding complex forming for soluble proteins | H2O[endoplasmic reticulum] + GTP [endoplasmic reticulum] + KLMA_10710_M8 [endoplasmic reticulum] -> H+[endoplasmic reticulum] + GDP [endoplasmic reticulum] + phosphate [endoplasmic reticulum] + KLMA_10710_M8_COP_coated [endoplasmic reticulum] | several | - | - | -
KLMA_10710_M8_COPII_common_ERGLA_Sec12p_Sar1p_Sec23p_Sec24p_Erv29p COPII formation | KLMA_10710_M8_COP_coated [endoplasmic reticulum] -> KLMA 10710 M8 COP coated [cytoplasm] | several | - | - | -
KLMA_10710_M8_COPII_common_ERGLA_Ypt1p_Uso1p_bug1p_Bet3p_Bet5p_Trs20p_Trs23p_Trs31p_Trs33p COPII fusion | H2O [cytoplasm] + GTP [cytoplasm] + KLMA 10710 M8 COP coated [cytoplasm] -> H+ [cytoplasm] + phosphate [cytoplasm] + GDP [cytoplasm] + KLMA 10710 M8[Golgi] [Golgi] | several | - | - | -
KLMA 10710 M9 ERAD misfold sec Kar2p complex | 30 H2O[endoplasmic reticulum] + 30 ATP [endoplasmic reticulum] + KLMA_10710_M9 [endoplasmic reticulum] -> 30 H+[endoplasmic reticulum] + 30 phosphate [endoplasmic reticulum] + 30 ADP [endoplasmic reticulum] + KLMA_10710_M9_misf [endoplasmic reticulum] | several | - | - | -
KLMA_10762_ERNG_NG_OSTC_complex ER N-glycosylation | 2 Glucose(3)Mannose(9)GlucoseNAc(2)-PP-dolichol [endoplasmic reticulum] + KLMA_10762 [endoplasmic reticulum] -> 2 dolichyl phosphate[endoplasmic reticulum] + KLMA_10762_G3M9 [endoplasmic reticulum] | several | - | - | -
KLMA_10762_ERNG_FLI_NG_Cwh41p_complex ER Glycan trimming I | 2 H2O[endoplasmic reticulum] + KLMA_10762_G3M9 [endoplasmic reticulum] -> 2 D-glucose[endoplasmic reticulum] + KLMA_10762_G2M9 [endoplasmic reticulum] | several | - | - | -
KLMA_10762_ERNG_FLII_NG_Rot2p_complex ER Glycan trimming II | 2 H2O[endoplasmic reticulum] + KLMA_10762_G2M9 [endoplasmic reticulum] -> 2 D-glucose[endoplasmic reticulum] + KLMA_10762_G1M9 [endoplasmic reticulum] | several | - | - | -
KLMA_10762_ERNG_FLIII_NG_Rot2p_complex ER Glycan trimming III | 2 H2O[endoplasmic reticulum] + KLMA_10762_G1M9 [endoplasmic reticulum] -> 2 D-glucose[endoplasmic reticulum] + KLMA_10762_M9 [endoplasmic reticulum] | several | - | - | -
KLMA_10762_ERNG_FLIV_NG_Mns1p_complex ER demanosylation I | 2 H2O[endoplasmic reticulum] + KLMA_10762_M9 [endoplasmic reticulum] -> 2 D-mannose [endoplasmic reticulum] + KLMA_10762_M8 [endoplasmic reticulum] | several | - | - | -
KLMA_10762_M8_COPII_TransM_ERGL1B_sec_Sec12p_Sar1p_Sec23p_Sec24p_Bet1p_Bos1p_complex Pre budding complex forming for soluble proteins | H2O[endoplasmic reticulum] + GTP [endoplasmic reticulum] + KLMA_10762_M8 [endoplasmic reticulum] -> H+[endoplasmic reticulum] + GDP [endoplasmic reticulum] + phosphate [endoplasmic reticulum] + KLMA_10762_M8_COP_coated [endoplasmic reticulum] | several | - | - | -
KLMA_10762_M8_COPII_common_ERGLA_Sec12p_Sar1p_Sec23p_Sec24p_Erv29p COPII formation | KLMA_10762_M8_COP_coated [endoplasmic reticulum] -> KLMA 10762 M8 COP coated [cytoplasm] | several | - | - | -
KLMA_10762_M8_COPII_common_ERGLA_Ypt1p_Uso1p_bug1p_Bet3p_Bet5p_Trs20p_Trs23p_Trs31p_Trs33p COPII fusion | H2O [cytoplasm] + GTP [cytoplasm] + KLMA 10762 M8 COP coated [cytoplasm] -> H+ [cytoplasm] + phosphate [cytoplasm] + GDP [cytoplasm] + KLMA 10762 M8[Golgi] [Golgi] | several | - | - | -
KLMA 10762 M9 ERAD misfold sec Kar2p complex | 7 H2O[endoplasmic reticulum] + 7 ATP [endoplasmic reticulum] + KLMA_10762_M9 [endoplasmic reticulum] -> 7 H+[endoplasmic reticulum] + 7 phosphate [endoplasmic reticulum] + 7 ADP [endoplasmic reticulum] + KLMA_10762_M9_misf [endoplasmic reticulum] | several | - | - | -
KLMA_10787_DSB_OG_M1_ERNG_NG_OSTC_complex ER N-glycosylation | 4 Glucose(3)Mannose(9)GlucoseNAc(2)-PP-dolichol [endoplasmic reticulum] + KLMA_10787_DSB_OG_M1 [endoplasmic reticulum] -> 4 dolichyl phosphate[endoplasmic reticulum] + KLMA_10787_DSB_OG_M1_G3M9 [endoplasmic reticulum] | several | - | - | -
KLMA_10787_DSB_OG_M1_ERNG_FLI_NG_Cwh41p_complex ER Glycan trimming I | 4 H2O[endoplasmic reticulum] + KLMA_10787_DSB_OG_M1_G3M9 [endoplasmic reticulum] -> 4 D-glucose[endoplasmic reticulum] + KLMA_10787_DSB_OG_M1_G2M9 [endoplasmic reticulum] | several | - | - | -
KLMA_10787_DSB_OG_M1_ERNG_FLII_NG_Rot2p_complex ER Glycan trimming II | 4 H2O[endoplasmic reticulum] + KLMA_10787_DSB_OG_M1_G2M9 [endoplasmic reticulum] -> 4 D-glucose[endoplasmic reticulum] + KLMA_10787_DSB_OG_M1_G1M9 [endoplasmic reticulum] | several | - | - | -
KLMA_10787_DSB_OG_M1_ERNG_FLIII_NG_Rot2p_complex ER Glycan trimming III | 4 H2O[endoplasmic reticulum] + KLMA_10787_DSB_OG_M1_G1M9 [endoplasmic reticulum] -> 4 D-glucose[endoplasmic reticulum] + KLMA_10787_DSB_OG_M1_M9 [endoplasmic reticulum] | several | - | - | -
KLMA_10787_DSB_OG_M1_ERNG_FLIV_NG_Mns1p_complex ER demanosylation I | 4 H2O[endoplasmic reticulum] + KLMA_10787_DSB_OG_M1_M9 [endoplasmic reticulum] -> 4 D-mannose [endoplasmic reticulum] + KLMA_10787_DSB_OG_M1_M8 [endoplasmic reticulum] | several | - | - | -
KLMA_10787_DSB_OG_M1_M8_s_COPII_normal_ERGL1A_sec_Sec12p_Sar1p_Sec23p_Sec24p_Erv29p_Bet1p_Bos1p_complex Pre budding complex forming for soluble proteins | H2O[endoplasmic reticulum] + GTP [endoplasmic reticulum] + KLMA_10787_DSB_OG_M1_M8 [endoplasmic reticulum] -> H+[endoplasmic reticulum] + GDP [endoplasmic reticulum] + phosphate [endoplasmic reticulum] + KLMA_10787_DSB_OG_M1_M8_COP_coated [endoplasmic reticulum] | several | - | - | -
KLMA_10787_DSB_OG_M1_M8_COPII_common_ERGLA_Sec12p_Sar1p_Sec23p_Sec24p_Erv29p COPII formation | KLMA_10787_DSB_OG_M1_M8_COP_coated [endoplasmic reticulum] -> KLMA 10787 DSB OG M1 M8 COP coated [cytoplasm] | several | - | - | -
KLMA_10787_DSB_OG_M1_M8_COPII_common_ERGLA_Ypt1p_Uso1p_bug1p_Bet3p_Bet5p_Trs20p_Trs23p_Trs31p_Trs33p COPII fusion | H2O [cytoplasm] + GTP [cytoplasm] + KLMA 10787 DSB OG M1 M8 COP coated [cytoplasm] -> H+ [cytoplasm] + phosphate [cytoplasm] + GDP [cytoplasm] + KLMA 10787 DSB OG M1 M8[Golgi] [Golgi] | several | - | - | -
KLMA 10787 DSB OG M1 M9 ERAD misfold sec Kar2p complex | 12 H2O[endoplasmic reticulum] + 12 ATP [endoplasmic reticulum] + KLMA_10787_DSB_OG_M1_M9 [endoplasmic reticulum] -> 12 H+[endoplasmic reticulum] + 12 phosphate [endoplasmic reticulum] + 12 ADP [endoplasmic reticulum] + KLMA_10787_DSB_OG_M1_M9_misf [endoplasmic reticulum] | several | - | - | -
KLMA 10787 DSB OG M1 M9 cycle accumulation sec pdi1p ero1p complex | 10 oxygen[endoplasmic reticulum] + 20 glutathione [endoplasmic reticulum] + KLMA_10787_DSB_OG_M1_M9_misf [endoplasmic reticulum] -> 10 glutathione disulfide [endoplasmic reticulum] + 10 hydrogen peroxide [endoplasmic reticulum] + KLMA_10787_DSB_OG_M1_M9_misf2 [endoplasmic reticulum] | several | - | - | -
KLMA 10787 DSB OG M1 M9 cycle accumulation sec acc kar2p complex | 120 H2O[endoplasmic reticulum] + 120 ATP [endoplasmic reticulum] + KLMA_10787_DSB_OG_M1_M9_misf2 [endoplasmic reticulum] -> 120 H+[endoplasmic reticulum] + 120 phosphate [endoplasmic reticulum] + 120 ADP [endoplasmic reticulum] + KLMA_10787_DSB_OG_M1_M9_misfolding_acc [endoplasmic reticulum] | several | - | - | -
transport GSSG from c to er | glutathione disulfide [cytoplasm] <-> glutathione disulfide [endoplasmic reticulum] | several | - | - | -
KLMA_10811_ERNG_NG_OSTC_complex ER N-glycosylation | 3 Glucose(3)Mannose(9)GlucoseNAc(2)-PP-dolichol [endoplasmic reticulum] + KLMA_10811 [endoplasmic reticulum] -> 3 dolichyl phosphate[endoplasmic reticulum] + KLMA_10811_G3M9 [endoplasmic reticulum] | several | - | - | -
KLMA_10811_ERNG_FLI_NG_Cwh41p_complex ER Glycan trimming I | 3 H2O[endoplasmic reticulum] + KLMA_10811_G3M9 [endoplasmic reticulum] -> 3 D-glucose[endoplasmic reticulum] + KLMA_10811_G2M9 [endoplasmic reticulum] | several | - | - | -
KLMA_10811_ERNG_FLII_NG_Rot2p_complex ER Glycan trimming II | 3 H2O[endoplasmic reticulum] + KLMA_10811_G2M9 [endoplasmic reticulum] -> 3 D-glucose[endoplasmic reticulum] + KLMA_10811_G1M9 [endoplasmic reticulum] | several | - | - | -
KLMA_10811_ERNG_FLIII_NG_Rot2p_complex ER Glycan trimming III | 3 H2O[endoplasmic reticulum] + KLMA_10811_G1M9 [endoplasmic reticulum] -> 3 D-glucose[endoplasmic reticulum] + KLMA_10811_M9 [endoplasmic reticulum] | several | - | - | -
KLMA_10811_ERNG_FLIV_NG_Mns1p_complex ER demanosylation I | 3 H2O[endoplasmic reticulum] + KLMA_10811_M9 [endoplasmic reticulum] -> 3 D-mannose [endoplasmic reticulum] + KLMA_10811_M8 [endoplasmic reticulum] | several | - | - | -
KLMA_10811_M8_COPII_TransM_ERGL1B_sec_Sec12p_Sar1p_Sec23p_Sec24p_Bet1p_Bos1p_complex Pre budding complex forming for soluble proteins | H2O[endoplasmic reticulum] + GTP [endoplasmic reticulum] + KLMA_10811_M8 [endoplasmic reticulum] -> H+[endoplasmic reticulum] + GDP [endoplasmic reticulum] + phosphate [endoplasmic reticulum] + KLMA_10811_M8_COP_coated [endoplasmic reticulum] | several | - | - | -
KLMA_10811_M8_COPII_common_ERGLA_Sec12p_Sar1p_Sec23p_Sec24p_Erv29p COPII formation | KLMA_10811_M8_COP_coated [endoplasmic reticulum] -> KLMA 10811 M8 COP coated [cytoplasm] | several | - | - | -
KLMA_10811_M8_COPII_common_ERGLA_Ypt1p_Uso1p_bug1p_Bet3p_Bet5p_Trs20p_Trs23p_Trs31p_Trs33p COPII fusion | H2O [cytoplasm] + GTP [cytoplasm] + KLMA 10811 M8 COP coated [cytoplasm] -> H+ [cytoplasm] + phosphate [cytoplasm] + GDP [cytoplasm] + KLMA 10811 M8[Golgi] [Golgi] | several | - | - | -
KLMA 10811 M9 ERAD misfold sec Kar2p complex | 5 H2O[endoplasmic reticulum] + 5 ATP [endoplasmic reticulum] + KLMA_10811_M9 [endoplasmic reticulum] -> 5 H+[endoplasmic reticulum] + 5 phosphate [endoplasmic reticulum] + 5 ADP [endoplasmic reticulum] + KLMA_10811_M9_misf [endoplasmic reticulum] | several | - | - | -
KLMA_10831_ERNG_NG_OSTC_complex ER N-glycosylation | 5 Glucose(3)Mannose(9)GlucoseNAc(2)-PP-dolichol [endoplasmic reticulum] + KLMA_10831 [endoplasmic reticulum] -> 5 dolichyl phosphate[endoplasmic reticulum] + KLMA_10831_G3M9 [endoplasmic reticulum] | several | - | - | -
KLMA_10831_ERNG_FLI_NG_Cwh41p_complex ER Glycan trimming I | 5 H2O[endoplasmic reticulum] + KLMA_10831_G3M9 [endoplasmic reticulum] -> 5 D-glucose[endoplasmic reticulum] + KLMA_10831_G2M9 [endoplasmic reticulum] | several | - | - | -
KLMA_10831_ERNG_FLII_NG_Rot2p_complex ER Glycan trimming II | 5 H2O[endoplasmic reticulum] + KLMA_10831_G2M9 [endoplasmic reticulum] -> 5 D-glucose[endoplasmic reticulum] + KLMA_10831_G1M9 [endoplasmic reticulum] | several | - | - | -
KLMA_10831_ERNG_FLIII_NG_Rot2p_complex ER Glycan trimming III | 5 H2O[endoplasmic reticulum] + KLMA_10831_G1M9 [endoplasmic reticulum] -> 5 D-glucose[endoplasmic reticulum] + KLMA_10831_M9 [endoplasmic reticulum] | several | - | - | -
KLMA_10831_ERNG_FLIV_NG_Mns1p_complex ER demanosylation I | 5 H2O[endoplasmic reticulum] + KLMA_10831_M9 [endoplasmic reticulum] -> 5 D-mannose [endoplasmic reticulum] + KLMA_10831_M8 [endoplasmic reticulum] | several | - | - | -
KLMA_10831_M8_COPII_TransM_ERGL1B_sec_Sec12p_Sar1p_Sec23p_Sec24p_Bet1p_Bos1p_complex Pre budding complex forming for soluble proteins | H2O[endoplasmic reticulum] + GTP [endoplasmic reticulum] + KLMA_10831_M8 [endoplasmic reticulum] -> H+[endoplasmic reticulum] + GDP [endoplasmic reticulum] + phosphate [endoplasmic reticulum] + KLMA_10831_M8_COP_coated [endoplasmic reticulum] | several | - | - | -
KLMA_10831_M8_COPII_common_ERGLA_Sec12p_Sar1p_Sec23p_Sec24p_Erv29p COPII formation | KLMA_10831_M8_COP_coated [endoplasmic reticulum] -> KLMA 10831 M8 COP coated [cytoplasm] | several | - | - | -
KLMA_10831_M8_COPII_common_ERGLA_Ypt1p_Uso1p_bug1p_Bet3p_Bet5p_Trs20p_Trs23p_Trs31p_Trs33p COPII fusion | H2O [cytoplasm] + GTP [cytoplasm] + KLMA 10831 M8 COP coated [cytoplasm] -> H+ [cytoplasm] + phosphate [cytoplasm] + GDP [cytoplasm] + KLMA 10831 M8[Golgi] [Golgi] | several | - | - | -
KLMA 10831 M9 ERAD misfold sec Kar2p complex | 14 H2O[endoplasmic reticulum] + 14 ATP [endoplasmic reticulum] + KLMA_10831_M9 [endoplasmic reticulum] -> 14 H+[endoplasmic reticulum] + 14 phosphate [endoplasmic reticulum] + 14 ADP [endoplasmic reticulum] + KLMA_10831_M9_misf [endoplasmic reticulum] | several | - | - | -
KLMA_10834_DSB_ERNG_NG_OSTC_complex ER N-glycosylation | 5 Glucose(3)Mannose(9)GlucoseNAc(2)-PP-dolichol [endoplasmic reticulum] + KLMA_10834_DSB [endoplasmic reticulum] -> 5 dolichyl phosphate[endoplasmic reticulum] + KLMA_10834_DSB_G3M9 [endoplasmic reticulum] | several | - | - | -
KLMA_10834_DSB_ERNG_FLI_NG_Cwh41p_complex ER Glycan trimming I | 5 H2O[endoplasmic reticulum] + KLMA_10834_DSB_G3M9 [endoplasmic reticulum] -> 5 D-glucose[endoplasmic reticulum] + KLMA_10834_DSB_G2M9 [endoplasmic reticulum] | several | - | - | -
KLMA_10834_DSB_ERNG_FLII_NG_Rot2p_complex ER Glycan trimming II | 5 H2O[endoplasmic reticulum] + KLMA_10834_DSB_G2M9 [endoplasmic reticulum] -> 5 D-glucose[endoplasmic reticulum] + KLMA_10834_DSB_G1M9 [endoplasmic reticulum] | several | - | - | -
KLMA_10834_DSB_ERNG_FLIII_NG_Rot2p_complex ER Glycan trimming III | 5 H2O[endoplasmic reticulum] + KLMA_10834_DSB_G1M9 [endoplasmic reticulum] -> 5 D-glucose[endoplasmic reticulum] + KLMA_10834_DSB_M9 [endoplasmic reticulum] | several | - | - | -
KLMA_10834_DSB_ERNG_FLIV_NG_Mns1p_complex ER demanosylation I | 5 H2O[endoplasmic reticulum] + KLMA_10834_DSB_M9 [endoplasmic reticulum] -> 5 D-mannose [endoplasmic reticulum] + KLMA_10834_DSB_M8 [endoplasmic reticulum] | several | - | - | -
KLMA_10834_DSB_M8_s_COPII_normal_ERGL1A_sec_Sec12p_Sar1p_Sec23p_Sec24p_Erv29p_Bet1p_Bos1p_complex Pre budding complex forming for soluble proteins | H2O[endoplasmic reticulum] + GTP [endoplasmic reticulum] + KLMA_10834_DSB_M8 [endoplasmic reticulum] -> H+[endoplasmic reticulum] + GDP [endoplasmic reticulum] + phosphate [endoplasmic reticulum] + KLMA_10834_DSB_M8_COP_coated [endoplasmic reticulum] | several | - | - | -
KLMA_10834_DSB_M8_COPII_common_ERGLA_Sec12p_Sar1p_Sec23p_Sec24p_Erv29p COPII formation | KLMA_10834_DSB_M8_COP_coated [endoplasmic reticulum] -> KLMA 10834 DSB M8 COP coated [cytoplasm] | several | - | - | -
KLMA_10834_DSB_M8_COPII_common_ERGLA_Ypt1p_Uso1p_bug1p_Bet3p_Bet5p_Trs20p_Trs23p_Trs31p_Trs33p COPII fusion | H2O [cytoplasm] + GTP [cytoplasm] + KLMA 10834 DSB M8 COP coated [cytoplasm] -> H+ [cytoplasm] + phosphate [cytoplasm] + GDP [cytoplasm] + KLMA 10834 DSB M8[Golgi] [Golgi] | several | - | - | -
KLMA 10834 DSB M9 ERAD misfold sec Kar2p complex | 12 H2O[endoplasmic reticulum] + 12 ATP [endoplasmic reticulum] + KLMA_10834_DSB_M9 [endoplasmic reticulum] -> 12 H+[endoplasmic reticulum] + 12 phosphate [endoplasmic reticulum] + 12 ADP [endoplasmic reticulum] + KLMA_10834_DSB_M9_misf [endoplasmic reticulum] | several | - | - | -
KLMA 10834 DSB M9 ERAD2A sec Pdi1p complex | 2 glutathione [endoplasmic reticulum] + KLMA_10834_DSB_M9_misf [endoplasmic reticulum] -> 2 H+[endoplasmic reticulum] + glutathione disulfide [endoplasmic reticulum] + KLMA_10834_DSB_M9_misf_G1 [endoplasmic reticulum] | several | - | - | -
KLMA_10834_DSB_M9_ER demanosylation_s_ERAD3A_sec_Mns1p_complex | 5 H2O[endoplasmic reticulum] + KLMA_10834_DSB_M9_misf_G1 [endoplasmic reticulum] -> 5 D-mannose [endoplasmic reticulum] + KLMA_10834_DSB_M9_misf_G2 [endoplasmic reticulum] | several | - | - | -
KLMA_10834_DSB_M9_ERNG_FL_NG_Htm1p_Pdi1P complex ER demanosylation | 5 H2O[endoplasmic reticulum] + KLMA_10834_DSB_M9_misf_G2 [endoplasmic reticulum] -> 5 D-mannose [endoplasmic reticulum] + KLMA_10834_DSB_M9_misf_G3 [endoplasmic reticulum] | several | - | - | -
KLMA 10834 DSB M9 cycle accumulation sec pdi1p ero1p complex | 10 oxygen[endoplasmic reticulum] + 20 glutathione [endoplasmic reticulum] + KLMA_10834_DSB_M9_misf [endoplasmic reticulum] -> 10 glutathione disulfide [endoplasmic reticulum] + 10 hydrogen peroxide [endoplasmic reticulum] + KLMA_10834_DSB_M9_misf2 [endoplasmic reticulum] | several | - | - | -
KLMA 10834 DSB M9 cycle accumulation sec acc kar2p complex | 120 H2O[endoplasmic reticulum] + 120 ATP [endoplasmic reticulum] + KLMA_10834_DSB_M9_misf2 [endoplasmic reticulum] -> 120 H+[endoplasmic reticulum] + 120 phosphate [endoplasmic reticulum] + 120 ADP [endoplasmic reticulum] + KLMA_10834_DSB_M9_misfolding_acc [endoplasmic reticulum] | several | - | - | -
KLMA_20008_OG_M1_ERNG_NG_OSTC_complex ER N-glycosylation | 3 Glucose(3)Mannose(9)GlucoseNAc(2)-PP-dolichol [endoplasmic reticulum] + KLMA_20008_OG_M1 [endoplasmic reticulum] -> 3 dolichyl phosphate[endoplasmic reticulum] + KLMA_20008_OG_M1_G3M9 [endoplasmic reticulum] | several | - | - | -
KLMA_20008_OG_M1_ERNG_FLI_NG_Cwh41p_complex ER Glycan trimming I | 3 H2O[endoplasmic reticulum] + KLMA_20008_OG_M1_G3M9 [endoplasmic reticulum] -> 3 D-glucose[endoplasmic reticulum] + KLMA_20008_OG_M1_G2M9 [endoplasmic reticulum] | several | - | - | -
KLMA_20008_OG_M1_ERNG_FLII_NG_Rot2p_complex ER Glycan trimming II | 3 H2O[endoplasmic reticulum] + KLMA_20008_OG_M1_G2M9 [endoplasmic reticulum] -> 3 D-glucose[endoplasmic reticulum] + KLMA_20008_OG_M1_G1M9 [endoplasmic reticulum] | several | - | - | -
KLMA_20008_OG_M1_ERNG_FLIII_NG_Rot2p_complex ER Glycan trimming III | 3 H2O[endoplasmic reticulum] + KLMA_20008_OG_M1_G1M9 [endoplasmic reticulum] -> 3 D-glucose[endoplasmic reticulum] + KLMA_20008_OG_M1_M9 [endoplasmic reticulum] | several | - | - | -
KLMA_20008_OG_M1_ERNG_FLIV_NG_Mns1p_complex ER demanosylation I | 3 H2O[endoplasmic reticulum] + KLMA_20008_OG_M1_M9 [endoplasmic reticulum] -> 3 D-mannose [endoplasmic reticulum] + KLMA_20008_OG_M1_M8 [endoplasmic reticulum] | several | - | - | -
KLMA_20008_OG_M1_M8_COPII_TransM_ERGL1B_sec_Sec12p_Sar1p_Sec23p_Sec24p_Bet1p_Bos1p_complex Pre budding complex forming for soluble proteins | H2O[endoplasmic reticulum] + GTP [endoplasmic reticulum] + KLMA_20008_OG_M1_M8 [endoplasmic reticulum] -> H+[endoplasmic reticulum] + GDP [endoplasmic reticulum] + phosphate [endoplasmic reticulum] + KLMA_20008_OG_M1_M8_COP_coated [endoplasmic reticulum] | several | - | - | -
KLMA_20008_OG_M1_M8_COPII_common_ERGLA_Sec12p_Sar1p_Sec23p_Sec24p_Erv29p COPII formation | KLMA_20008_OG_M1_M8_COP_coated [endoplasmic reticulum] -> KLMA 20008 OG M1 M8 COP coated [cytoplasm] | several | - | - | -
KLMA_20008_OG_M1_M8_COPII_common_ERGLA_Ypt1p_Uso1p_bug1p_Bet3p_Bet5p_Trs20p_Trs23p_Trs31p_Trs33p COPII fusion | H2O [cytoplasm] + GTP [cytoplasm] + KLMA 20008 OG M1 M8 COP coated [cytoplasm] -> H+ [cytoplasm] + phosphate [cytoplasm] + GDP [cytoplasm] + KLMA 20008 OG M1 M8[Golgi] [Golgi] | several | - | - | -
KLMA 20008 OG M1 M9 ERAD misfold sec Kar2p complex | 18 H2O[endoplasmic reticulum] + 18 ATP [endoplasmic reticulum] + KLMA_20008_OG_M1_M9 [endoplasmic reticulum] -> 18 H+[endoplasmic reticulum] + 18 phosphate [endoplasmic reticulum] + 18 ADP [endoplasmic reticulum] + KLMA_20008_OG_M1_M9_misf [endoplasmic reticulum] | several | - | - | -
KLMA_20085_GPI_G6_ERNG_NG_OSTC_complex ER N-glycosylation | Glucose(3)Mannose(9)GlucoseNAc(2)-PP-dolichol [endoplasmic reticulum] + KLMA_20085_GPI_G6 [endoplasmic reticulum] -> dolichyl phosphate[endoplasmic reticulum] + KLMA_20085_GPI_G6_G3M9 [endoplasmic reticulum] | several | - | - | -
KLMA_20085_GPI_G6_ERNG_FLI_NG_Cwh41p_complex ER Glycan trimming I | H2O[endoplasmic reticulum] + KLMA_20085_GPI_G6_G3M9 [endoplasmic reticulum] -> D-glucose[endoplasmic reticulum] + KLMA_20085_GPI_G6_G2M9 [endoplasmic reticulum] | several | - | - | -
KLMA_20085_GPI_G6_ERNG_FLII_NG_Rot2p_complex ER Glycan trimming II | H2O[endoplasmic reticulum] + KLMA_20085_GPI_G6_G2M9 [endoplasmic reticulum] -> D-glucose[endoplasmic reticulum] + KLMA_20085_GPI_G6_G1M9 [endoplasmic reticulum] | several | - | - | -
KLMA_20085_GPI_G6_ERNG_FLIII_NG_Rot2p_complex ER Glycan trimming III | H2O[endoplasmic reticulum] + KLMA_20085_GPI_G6_G1M9 [endoplasmic reticulum] -> D-glucose[endoplasmic reticulum] + KLMA_20085_GPI_G6_M9 [endoplasmic reticulum] | several | - | - | -
KLMA_20085_GPI_G6_ERNG_FLIV_NG_Mns1p_complex ER demanosylation I | H2O[endoplasmic reticulum] + KLMA_20085_GPI_G6_M9 [endoplasmic reticulum] -> D-mannose [endoplasmic reticulum] + KLMA_20085_GPI_G6_M8 [endoplasmic reticulum] | several | - | - | -
KLMA_20085_GPI_G6_M8_COPII_GPI_ERGL1C_sec_Sec12p_Sar1p_Sec23p_Sec24p_Emp24p_Erp1p_Erp2p_Erv25p_Bos1p_Bet1p_complex Pre budding complex forming for GPI-anchored proteins | H2O[endoplasmic reticulum] + GTP [endoplasmic reticulum] + KLMA_20085_GPI_G6_M8 [endoplasmic reticulum] -> H+[endoplasmic reticulum] + GDP [endoplasmic reticulum] + phosphate [endoplasmic reticulum] + KLMA_20085_GPI_G6_M8_GPI_G1_COP [endoplasmic reticulum] | several | - | - | -
KLMA_20085_GPI_G6_M8_COPII_GPI_ERGLB_Sec13p_Sec31p_Sec16p_Sed4p_Sec5p_Sec17p COPII formation | KLMA_20085_GPI_G6_M8_GPI_G1_COP [endoplasmic reticulum] -> KLMA 20085 GPI G6 M8 GPI G2 COP [cytoplasm] | several | - | - | -
KLMA_20085_GPI_G6_M8_COPII_GPI_ERGLB_Ypt1p_Uso1p_bug1p_Bet3p_Bet5p_Trs20p_Trs23p_Trs31p_Trs33p COPII fusion | H2O [cytoplasm] + GTP [cytoplasm] + KLMA 20085 GPI G6 M8 GPI G2 COP [cytoplasm] -> H+ [cytoplasm] + phosphate [cytoplasm] + GDP [cytoplasm] + KLMA 20085 GPI G6 M8[Golgi] [Golgi] | several | - | - | -
KLMA 20085 GPI G6 M9 ERAD misfold sec Kar2p complex | 5 H2O[endoplasmic reticulum] + 5 ATP [endoplasmic reticulum] + KLMA_20085_GPI_G6_M9 [endoplasmic reticulum] -> 5 H+[endoplasmic reticulum] + 5 phosphate [endoplasmic reticulum] + 5 ADP [endoplasmic reticulum] + KLMA_20085_GPI_G6_M9_misf [endoplasmic reticulum] | several | - | - | -
KLMA_20114_OG_M1_ERNG_NG_OSTC_complex ER N-glycosylation | Glucose(3)Mannose(9)GlucoseNAc(2)-PP-dolichol [endoplasmic reticulum] + KLMA_20114_OG_M1 [endoplasmic reticulum] -> dolichyl phosphate[endoplasmic reticulum] + KLMA_20114_OG_M1_G3M9 [endoplasmic reticulum] | several | - | - | -
KLMA_20114_OG_M1_ERNG_FLI_NG_Cwh41p_complex ER Glycan trimming I | H2O[endoplasmic reticulum] + KLMA_20114_OG_M1_G3M9 [endoplasmic reticulum] -> D-glucose[endoplasmic reticulum] + KLMA_20114_OG_M1_G2M9 [endoplasmic reticulum] | several | - | - | -
KLMA_20114_OG_M1_ERNG_FLII_NG_Rot2p_complex ER Glycan trimming II | H2O[endoplasmic reticulum] + KLMA_20114_OG_M1_G2M9 [endoplasmic reticulum] -> D-glucose[endoplasmic reticulum] + KLMA_20114_OG_M1_G1M9 [endoplasmic reticulum] | several | - | - | -
KLMA_20114_OG_M1_ERNG_FLIII_NG_Rot2p_complex ER Glycan trimming III | H2O[endoplasmic reticulum] + KLMA_20114_OG_M1_G1M9 [endoplasmic reticulum] -> D-glucose[endoplasmic reticulum] + KLMA_20114_OG_M1_M9 [endoplasmic reticulum] | several | - | - | -
KLMA_20114_OG_M1_ERNG_FLIV_NG_Mns1p_complex ER demanosylation I | H2O[endoplasmic reticulum] + KLMA_20114_OG_M1_M9 [endoplasmic reticulum] -> D-mannose [endoplasmic reticulum] + KLMA_20114_OG_M1_M8 [endoplasmic reticulum] | several | - | - | -
KLMA_20114_OG_M1_M8_COPII_TransM_ERGL1B_sec_Sec12p_Sar1p_Sec23p_Sec24p_Bet1p_Bos1p_complex Pre budding complex forming for soluble proteins | H2O[endoplasmic reticulum] + GTP [endoplasmic reticulum] + KLMA_20114_OG_M1_M8 [endoplasmic reticulum] -> H+[endoplasmic reticulum] + GDP [endoplasmic reticulum] + phosphate [endoplasmic reticulum] + KLMA_20114_OG_M1_M8_COP_coated [endoplasmic reticulum] | several | - | - | -
KLMA_20114_OG_M1_M8_COPII_common_ERGLA_Sec12p_Sar1p_Sec23p_Sec24p_Erv29p COPII formation | KLMA_20114_OG_M1_M8_COP_coated [endoplasmic reticulum] -> KLMA 20114 OG M1 M8 COP coated [cytoplasm] | several | - | - | -
KLMA_20114_OG_M1_M8_COPII_common_ERGLA_Ypt1p_Uso1p_bug1p_Bet3p_Bet5p_Trs20p_Trs23p_Trs31p_Trs33p COPII fusion | H2O [cytoplasm] + GTP [cytoplasm] + KLMA 20114 OG M1 M8 COP coated [cytoplasm] -> H+ [cytoplasm] + phosphate [cytoplasm] + GDP [cytoplasm] + KLMA 20114 OG M1 M8[Golgi] [Golgi] | several | - | - | -
KLMA 20114 OG M1 M9 ERAD misfold sec Kar2p complex | 12 H2O[endoplasmic reticulum] + 12 ATP [endoplasmic reticulum] + KLMA_20114_OG_M1_M9 [endoplasmic reticulum] -> 12 H+[endoplasmic reticulum] + 12 phosphate [endoplasmic reticulum] + 12 ADP [endoplasmic reticulum] + KLMA_20114_OG_M1_M9_misf [endoplasmic reticulum] | several | - | - | -
KLMA_20151_ERNG_NG_OSTC_complex ER N-glycosylation | 3 Glucose(3)Mannose(9)GlucoseNAc(2)-PP-dolichol [endoplasmic reticulum] + KLMA_20151 [endoplasmic reticulum] -> 3 dolichyl phosphate[endoplasmic reticulum] + KLMA_20151_G3M9 [endoplasmic reticulum] | several | - | - | -
KLMA_20151_ERNG_FLI_NG_Cwh41p_complex ER Glycan trimming I | 3 H2O[endoplasmic reticulum] + KLMA_20151_G3M9 [endoplasmic reticulum] -> 3 D-glucose[endoplasmic reticulum] + KLMA_20151_G2M9 [endoplasmic reticulum] | several | - | - | -
KLMA_20151_ERNG_FLII_NG_Rot2p_complex ER Glycan trimming II | 3 H2O[endoplasmic reticulum] + KLMA_20151_G2M9 [endoplasmic reticulum] -> 3 D-glucose[endoplasmic reticulum] + KLMA_20151_G1M9 [endoplasmic reticulum] | several | - | - | -
KLMA_20151_ERNG_FLIII_NG_Rot2p_complex ER Glycan trimming III | 3 H2O[endoplasmic reticulum] + KLMA_20151_G1M9 [endoplasmic reticulum] -> 3 D-glucose[endoplasmic reticulum] + KLMA_20151_M9 [endoplasmic reticulum] | several | - | - | -
KLMA_20151_ERNG_FLIV_NG_Mns1p_complex ER demanosylation I | 3 H2O[endoplasmic reticulum] + KLMA_20151_M9 [endoplasmic reticulum] -> 3 D-mannose [endoplasmic reticulum] + KLMA_20151_M8 [endoplasmic reticulum] | several | - | - | -
KLMA_20151_M8_COPII_TransM_ERGL1B_sec_Sec12p_Sar1p_Sec23p_Sec24p_Bet1p_Bos1p_complex Pre budding complex forming for soluble proteins | H2O[endoplasmic reticulum] + GTP [endoplasmic reticulum] + KLMA_20151_M8 [endoplasmic reticulum] -> H+[endoplasmic reticulum] + GDP [endoplasmic reticulum] + phosphate [endoplasmic reticulum] + KLMA_20151_M8_COP_coated [endoplasmic reticulum] | several | - | - | -
KLMA_20151_M8_COPII_common_ERGLA_Sec12p_Sar1p_Sec23p_Sec24p_Erv29p COPII formation | KLMA_20151_M8_COP_coated [endoplasmic reticulum] -> KLMA 20151 M8 COP coated [cytoplasm] | several | - | - | -
KLMA_20151_M8_COPII_common_ERGLA_Ypt1p_Uso1p_bug1p_Bet3p_Bet5p_Trs20p_Trs23p_Trs31p_Trs33p COPII fusion | H2O [cytoplasm] + GTP [cytoplasm] + KLMA 20151 M8 COP coated [cytoplasm] -> H+ [cytoplasm] + phosphate [cytoplasm] + GDP [cytoplasm] + KLMA 20151 M8[Golgi] [Golgi] | several | - | - | -
KLMA 20151 M9 ERAD misfold sec Kar2p complex | 14 H2O[endoplasmic reticulum] + 14 ATP [endoplasmic reticulum] + KLMA_20151_M9 [endoplasmic reticulum] -> 14 H+[endoplasmic reticulum] + 14 phosphate [endoplasmic reticulum] + 14 ADP [endoplasmic reticulum] + KLMA_20151_M9_misf [endoplasmic reticulum] | several | - | - | -
KLMA_20221_ERNG_NG_OSTC_complex ER N-glycosylation | 2 Glucose(3)Mannose(9)GlucoseNAc(2)-PP-dolichol [endoplasmic reticulum] + KLMA_20221 [endoplasmic reticulum] -> 2 dolichyl phosphate[endoplasmic reticulum] + KLMA_20221_G3M9 [endoplasmic reticulum] | several | - | - | -
KLMA_20221_ERNG_FLI_NG_Cwh41p_complex ER Glycan trimming I | 2 H2O[endoplasmic reticulum] + KLMA_20221_G3M9 [endoplasmic reticulum] -> 2 D-glucose[endoplasmic reticulum] + KLMA_20221_G2M9 [endoplasmic reticulum] | several | - | - | -
KLMA_20221_ERNG_FLII_NG_Rot2p_complex ER Glycan trimming II | 2 H2O[endoplasmic reticulum] + KLMA_20221_G2M9 [endoplasmic reticulum] -> 2 D-glucose[endoplasmic reticulum] + KLMA_20221_G1M9 [endoplasmic reticulum] | several | - | - | -
KLMA_20221_ERNG_FLIII_NG_Rot2p_complex ER Glycan trimming III | 2 H2O[endoplasmic reticulum] + KLMA_20221_G1M9 [endoplasmic reticulum] -> 2 D-glucose[endoplasmic reticulum] + KLMA_20221_M9 [endoplasmic reticulum] | several | - | - | -
KLMA_20221_ERNG_FLIV_NG_Mns1p_complex ER demanosylation I | 2 H2O[endoplasmic reticulum] + KLMA_20221_M9 [endoplasmic reticulum] -> 2 D-mannose [endoplasmic reticulum] + KLMA_20221_M8 [endoplasmic reticulum] | several | - | - | -
KLMA_20221_M8_COPII_TransM_ERGL1B_sec_Sec12p_Sar1p_Sec23p_Sec24p_Bet1p_Bos1p_complex Pre budding complex forming for soluble proteins | H2O[endoplasmic reticulum] + GTP [endoplasmic reticulum] + KLMA_20221_M8 [endoplasmic reticulum] -> H+[endoplasmic reticulum] + GDP [endoplasmic reticulum] + phosphate [endoplasmic reticulum] + KLMA_20221_M8_COP_coated [endoplasmic reticulum] | several | - | - | -
KLMA_20221_M8_COPII_common_ERGLA_Sec12p_Sar1p_Sec23p_Sec24p_Erv29p COPII formation | KLMA_20221_M8_COP_coated [endoplasmic reticulum] -> KLMA 20221 M8 COP coated [cytoplasm] | several | - | - | -
KLMA_20221_M8_COPII_common_ERGLA_Ypt1p_Uso1p_bug1p_Bet3p_Bet5p_Trs20p_Trs23p_Trs31p_Trs33p COPII fusion | H2O [cytoplasm] + GTP [cytoplasm] + KLMA 20221 M8 COP coated [cytoplasm] -> H+ [cytoplasm] + phosphate [cytoplasm] + GDP [cytoplasm] + KLMA 20221 M8[Golgi] [Golgi] | several | - | - | -
KLMA 20221 M9 ERAD misfold sec Kar2p complex | 14 H2O[endoplasmic reticulum] + 14 ATP [endoplasmic reticulum] + KLMA_20221_M9 [endoplasmic reticulum] -> 14 H+[endoplasmic reticulum] + 14 phosphate [endoplasmic reticulum] + 14 ADP [endoplasmic reticulum] + KLMA_20221_M9_misf [endoplasmic reticulum] | several | - | - | -
KLMA_20272_OG_M1_ERNG_NG_OSTC_complex ER N-glycosylation | 3 Glucose(3)Mannose(9)GlucoseNAc(2)-PP-dolichol [endoplasmic reticulum] + KLMA_20272_OG_M1 [endoplasmic reticulum] -> 3 dolichyl phosphate[endoplasmic reticulum] + KLMA_20272_OG_M1_G3M9 [endoplasmic reticulum] | several | - | - | -
KLMA_20272_OG_M1_ERNG_FLI_NG_Cwh41p_complex ER Glycan trimming I | 3 H2O[endoplasmic reticulum] + KLMA_20272_OG_M1_G3M9 [endoplasmic reticulum] -> 3 D-glucose[endoplasmic reticulum] + KLMA_20272_OG_M1_G2M9 [endoplasmic reticulum] | several | - | - | -

Subsystem: Transport